Cardiolipin Biosynthesis CL(18:1(9Z)/18:1(9Z)/18:2(9Z,11Z)/20:4(5Z,8Z,11Z,14Z)) (SMP0652797)

Organism: Rattus norvegicus
Category: Metabolite Pathway / Metabolic

Summary
Cardiolipin (CL) is an important component of the inner mitochondrial membrane where it constitutes about 20% of the total lipid composition. It is essential for the optimal function of numerous enzymes that are involved in mitochondrial energy metabolism (Wikipedia). Cardiolipin biosynthesis occurs mainly in the mitochondria, but there also exists an alternative synthesis route for CDP-diacylglycerol that takes place in the endoplasmic reticulum. This second route may supplement this pathway. All membrane-localized enzymes are coloured dark green in the image. First, dihydroxyacetone phosphate (or glycerone phosphate) from glycolysis is used by the cytosolic enzyme glycerol-3-phosphate dehydrogenase [NAD(+)] to synthesize sn-glycerol 3-phosphate. Second, the mitochondrial outer membrane enzyme glycerol-3-phosphate acyltransferase esterifies an acyl-group to the sn-1 position of sn-glycerol 3-phosphate to form 1-acyl-sn-glycerol 3-phosphate (lysophosphatidic acid or LPA). Third, the enzyme 1-acyl-sn-glycerol-3-phosphate acyltransferase converts LPA into phosphatidic acid (PA or 1,2-diacyl-sn-glycerol 3-phosphate) by esterifying an acyl-group to the sn-2 position of the glycerol backbone. PA is then transferred to the inner mitochondrial membrane to continue cardiolipin synthesis. Fourth, magnesium-dependent phosphatidate cytidylyltransferase catalyzes the conversion of PA into CDP-diacylglycerol. Fifth, CDP-diacylglycerol--glycerol-3-phosphate 3-phosphatidyltransferase synthesizes phosphatidylglycerophosphate (PGP). Sixth, phosphatidylglycerophosphatase and protein-tyrosine phosphatase dephosphorylates PGP to form phosphatidylglycerol (PG). Last, cardiolipin synthase catalyzes the synthesis of cardiolipin by transferring a phosphatidyl group from a second CDP-diacylglycerol to PG. It requires a divalent metal cation cofactor.

References
PMID 15057822, PMID 22673903, PMID 15489334, PMID 15632090